One subsystem of AGORA2 Pseudomonas aeruginosa PAK, a genome-scale metabolic model of Pseudomonas aeruginosa PAK, version 2.01: 4 reactions and 5 genes.
Reactions are grouped by the subsystem they have in other AGORA2 strains.

- GTP + H2O => 7,8-dihydroneopterin 3-triphosphate(4-) + Formate + H+ in the cytoplasm. GTP Cyclohydrolase I (EC 3.5.4.16), encoded by 1009714.6.178_2.peg or 1009714.6.1782_1.peg or 1009714.6.3716_1.peg.
- 4a-hydroxytetrahydrobiopterin => 6,7-dihydrobiopterin + H2O in the cytoplasm. Tetrahydrobiopterin-4A-Carbinolamine Dehydratase, encoded by Y880_RS01115.
- 6,7-dihydrobiopterin + H+ + NADH => NAD+ + 5,6,7,8-tetrahydrobiopterin in the cytoplasm. 6, 7-Dihydropteridine Reductase (EC 1.5.1.34), encoded by Y880_RS24545.
- 6,7-dihydrobiopterin + H+ + NADPH => NADP+ + 5,6,7,8-tetrahydrobiopterin in the cytoplasm. NADPH:6, 7-Dihydropteridine Oxidoreductase Ec:1.5.1.34, encoded by Y880_RS24545.

Genes: Y880_RS24545, 1009714.6.178_2.peg, 1009714.6.1782_1.peg, 1009714.6.3716_1.peg, Y880_RS01115

Subsystem: Tetrahydrobiopterin metabolism